blankName (saracardoso/Metabolic_Models): Retinol metabolism
Organism: Homo sapiens
63 reactions and 99 genes.

1. MAR06632, EC 1.1.1.300
   NADP+ + retinol → H+ + NADPH + retinal  (endoplasmic reticulum)
   Genes: RDH11 or DHRS9 or RDH8 or RDH10 or RDH12 or DHRS3

2. MAR06647, EC 1.2.1.36
   H2O + NAD+ + retinal → 2 H+ + NADH + retinoate  (endoplasmic reticulum)
   Genes: ALDH1A2 or ALDH1A1 Closed in the default model.

3. MAR06658, EC 1.14.14.1
   H+ + NADPH + O2 + retinoate → 18-hydroxy-all-trans-retinoate + H2O + NADP+  (endoplasmic reticulum)
   Genes: CYP3A43 or CYP2D6 or CYP3A5 or CYP2C18 or CYP2E1 or CYP2J2 or CYP19A1 or CYP1B1 or CYP2C9 or CYP2C8 or CYP1A1 or CYP1A2 or CYP4B1 or CYP2U1 or CYP3A4 or CYP3A7 or CYP2C19 or CYP2S1 or CYP4F11 or CYP4Z1 or CYP4F12 or CYP4X1 or CYP4F8 or CYP2B6 or CYP2F1 or CYP2A13 or CYP2A7 or CYP2A6
   Evidence: PMID 12091498, 10823918

4. MAR06660
   9-cis-retinoate ⇌ retinoate  (endoplasmic reticulum)
   Evidence: PMID 9647871

5. MAR06701, EC 1.14.-.-
   H+ + NADPH + O2 + retinoate → 4-hydroxy-all-trans-retinoate + H2O + NADP+  (endoplasmic reticulum)
   Genes: CYP26A1

6. MAR06703, EC 1.14.-.-
   4-hydroxy-all-trans-retinoate + H+ + NADPH + O2 → 4-oxo-all-trans-retinoate + 2 H2O + NADP+  (endoplasmic reticulum)
   Genes: CYP26B1

7. MAR08713, EC 2.4.1.17
   retinoate + UDP-glucuronate → retinoyl-glucuronide + UDP  (endoplasmic reticulum)
   Genes: UGT1A1 or UGT1A8 or UGT1A10

8. MAR06649, EC 1.14.14.1
   H+ + NADPH + O2 + retinal → 4-OH-retinal + H2O + NADP+  (endoplasmic reticulum)
   Genes: CYP1A2
   Evidence: PMID 9647871

9. MAR06650
   retinal → 9-cis-retinal  (endoplasmic reticulum)
   Genes: RBP2 or RBP1
   Evidence: PMID 9647871

10. MAR06652, EC 1.2.1.36
   9-cis-retinal + H2O + NAD+ → 9-cis-retinoate + 2 H+ + NADH  (endoplasmic reticulum)
   Genes: ALDH1A2 or ALDH1A1
   Evidence: PMID 11007799, 11279029, 10559215 Closed in the default model.

11. MAR06665, EC 1.14.-.-
   9-cis-retinoate + NADPH + O2 → 4-oxo-9-cis-retinoate + H+ + H2O + NADP+  (endoplasmic reticulum)
   Genes: CYP26B1
   Evidence: PMID 12091498, 10823918

12. MAR06669, EC 2.4.1.17
   4-oxo-9-cis-retinoate + UDP-glucuronate → 4-oxo-9-cis-retinoyl-beta-glucuronide + UDP  (endoplasmic reticulum)
   Genes: UGT2B10 or UGT2A3 or UGT2B28 or UGT3A1 or UGT2B4 or UGT1A6 or UGT3A2 or UGT2B7 or UGT2A1 or UGT2B15 or UGT2B17 or UGT2B11 or UGT1A5 or UGT1A9 or UGT1A1 or UGT1A8 or UGT1A10 or UGT1A3 or UGT1A7 or UGT1A4
   Evidence: PMID 8295481

13. MAR06654, EC 1.14.14.1
   9-cis-retinal + H+ + NADPH + O2 → 4-OH-9-cis-retinal + H2O + NADP+  (endoplasmic reticulum)
   Genes: CYP1A2
   Evidence: PMID 9647871

14. MAR06656, EC 1.14.14.1
   4-OH-9-cis-retinal + H+ + NADPH + O2 → 4-oxo-9-cis-retinal + 2 H2O + NADP+  (endoplasmic reticulum)
   Genes: CYP1A2

15. MAR06673
   13-cis-retinal ⇌ retinal  (endoplasmic reticulum)
   Evidence: PMID 9647871

16. MAR06633, EC 1.1.1.1, 1.1.1.105
   NAD+ + retinol → H+ + NADH + retinal  (endoplasmic reticulum)
   Genes: HSD17B6 or RDH5 or ADHFE1 or SDR16C5 or ADH6 or ADH1A or ADH7 or ADH1B or ADH5 or ADH4 or ADH1C Closed in the default model.

17. MAR06636, EC 3.1.1.1, 3.1.1.3
   H2O + retinyl-ester → H+ + retinol + fatty acid pool  (cytosol)
   Genes: PNPLA4 or LIPE or PNPLA3 or LIPG or AADAC or DAGLA or RBP4 or CES5A or DAGLB or LIPC or CEL or CES3 or CES2 or PNLIP or PNPLA2 or LIPF or PNLIPRP1 or CES1 or PNLIPRP3 or PNLIPRP2 Closed in the default model.

18. MAR06630, EC 1.1.1.300
   NADP+ + retinol → H+ + NADPH + retinal  (cytosol)
   Genes: RDH11 or DHRS9 or RDH8 or RDH10 or RDH12 or DHRS3 Closed in the default model.

19. MAR06646, EC 1.2.1.36
   H2O + NAD+ + retinal → 2 H+ + NADH + retinoate  (cytosol)
   Genes: ALDH1A2 or ALDH1A1 Closed in the default model.

20. MAR06657, EC 1.14.14.1
   H+ + NADPH + O2 + retinoate → 18-hydroxy-all-trans-retinoate + H2O + NADP+  (cytosol)
   Genes: CYP3A43 or CYP2D6 or CYP3A5 or CYP2C18 or CYP2E1 or CYP2J2 or CYP19A1 or CYP1B1 or CYP2C9 or CYP2C8 or CYP1A1 or CYP1A2 or CYP4B1 or CYP2U1 or CYP3A4 or CYP3A7 or CYP2C19 or CYP2S1 or CYP4F11 or CYP4Z1 or CYP4F12 or CYP4X1 or CYP4F8 or CYP2B6 or CYP2F1 or CYP2A13 or CYP2A7 or CYP2A6
   Evidence: PMID 12091498, 10823918

21. MAR06700, EC 1.14.-.-
   H+ + NADPH + O2 + retinoate → 4-hydroxy-all-trans-retinoate + H2O + NADP+  (cytosol)
   Genes: CYP26A1

22. MAR06702, EC 1.14.-.-
   4-hydroxy-all-trans-retinoate + H+ + NADPH + O2 → 4-oxo-all-trans-retinoate + 2 H2O + NADP+  (cytosol)
   Genes: CYP26B1

23. MAR08698
   2 H+ + NADPH + retinoate → H2O + NADP+ + retinal  (cytosol) Closed in the default model.

24. MAR06648, EC 1.14.14.1
   H+ + NADPH + O2 + retinal → 4-OH-retinal + H2O + NADP+  (cytosol)
   Genes: CYP1A2
   Evidence: PMID 9647871

25. MAR06651
   retinal → 11-cis-retinal  (cytosol)
   Genes: RBP2 or RBP1 Closed in the default model.

26. MAR06638, EC 1.1.1.105
   11-cis-retinal + H+ + NADH → 11-cis-retinol + NAD+  (cytosol)
   Genes: HSD17B6 or RDH5 or RDH16 or RLBP1 or DHRS4 or SDR16C5 or DHRS4L2 or RBP3 Closed in the default model.

27. MAR08711
   11-cis-retinol ⇌ retinol  (cytosol)

28. MAR06631, EC 1.1.1.1, 1.1.1.105
   NAD+ + retinol → H+ + NADH + retinal  (cytosol)
   Genes: HSD17B6 or RDH5 or ADHFE1 or SDR16C5 or ADH6 or ADH1A or ADH7 or ADH1B or ADH5 or ADH4 or ADH1C Closed in the default model.

29. MAR06690
   APE + H+ + H2O ⇌ PE-LD pool + retinal  (cytosol)

30. MAR06691
   A2PE-H2 + H2O ⇌ APE + H+ + retinal  (cytosol)

31. MAR08702
   9-cis-retinal ⇌ retinal  (cytosol)

32. MAR06634, EC 1.14.-.-
   NADPH + O2 + retinol → 4-oxoretinol + H+ + H2O + NADP+  (cytosol)
   Genes: CYP26A1

33. MAR06641, EC 1.14.-.-
   H+ + NADPH + O2 + retinol → 4-hydroxyvitamin A1 + H2O + NADP+  (cytosol)
   Genes: CYP26B1
   Evidence: PMID 9581846

34. MAR06643
   retinol → 9-cis-retinol  (cytosol)
   Genes: RBP2 or RBP1

35. MAR06645
   retinol → 13-cis-retinol  (cytosol)
   Genes: RBP2 or RBP1

36. MAR08710, EC 1.1.1.315
   13-cis-retinal + H+ + NADH ⇌ 13-cis-retinol + NAD+  (cytosol)
   Genes: RDH5

37. MAR08709, EC 1.1.1.105
   11-cis-retinal + H+ + NADPH → 11-cis-retinol + NADP+  (cytosol)
   Genes: HSD17B6 or RDH5 or RDH16 or RLBP1 or DHRS4 or SDR16C5 or DHRS4L2 or RBP3 Closed in the default model.

38. MAR08700
   H+ + NADPH + O2 + retinoate → 4-hydroxyretinoic acid + H2O + NADP+  (cytosol)
   Genes: CYP2J2 or CYP2C9 or CYP2C8 Closed in the default model.

39. MAR06637, EC 3.1.1.64
   H2O + retinyl-ester → 11-cis-retinol + H+ + fatty acid pool  (cytosol)
   Genes: RPE65 Closed in the default model.

40. MAR06642, EC 1.14.-.-
   H+ + NADPH + O2 + retinol → 4-hydroxyvitamin A1 + H2O + NADP+  (endoplasmic reticulum)
   Genes: CYP26B1
   Evidence: PMID 9581846

41. MAR06644, EC 1.1.1.105
   9-cis-retinal + H+ + NADH → 9-cis-retinol + NAD+  (cytosol)
   Genes: HSD17B6 or RDH5 or RDH16 or RLBP1 or DHRS4 or SDR16C5 or DHRS4L2 or RBP3 Closed in the default model.

42. MAR06653, EC 1.14.14.1
   9-cis-retinal + H+ + NADPH + O2 → 4-OH-9-cis-retinal + H2O + NADP+  (cytosol)
   Genes: CYP1A2
   Evidence: PMID 9647871

43. MAR06655, EC 1.14.14.1
   4-OH-9-cis-retinal + H+ + NADPH + O2 → 4-oxo-9-cis-retinal + 2 H2O + NADP+  (cytosol)
   Genes: CYP1A2

44. MAR06659
   9-cis-retinoate → retinoate  (cytosol)
   Evidence: PMID 9647871 Closed in the default model.

45. MAR06664, EC 1.14.-.-
   9-cis-retinoate + NADPH + O2 → 4-oxo-9-cis-retinoate + H+ + H2O + NADP+  (cytosol)
   Genes: CYP26B1
   Evidence: PMID 12091498, 10823918

46. MAR06668, EC 2.4.1.17
   4-oxo-9-cis-retinoate + UDP-glucuronate ⇌ 4-oxo-9-cis-retinoyl-beta-glucuronide + UDP  (cytosol)
   Genes: UGT2B10 or UGT2A3 or UGT2B28 or UGT3A1 or UGT2B4 or UGT1A6 or UGT3A2 or UGT2B7 or UGT2A1 or UGT2B15 or UGT2B17 or UGT2B11 or UGT1A5 or UGT1A9 or UGT1A1 or UGT1A8 or UGT1A10 or UGT1A3 or UGT1A7 or UGT1A4
   Evidence: PMID 8295481

47. MAR06672
   13-cis-retinal → retinal  (cytosol)
   Evidence: PMID 9647871 Closed in the default model.

48. MAR06674, EC 1.2.1.36
   13-cis-retinal + H2O + NAD+ → 2 H+ + NADH + retinoate  (endoplasmic reticulum)
   Genes: ALDH1A2 or ALDH1A1
   Evidence: PMID 10559215 Closed in the default model.

49. MAR06675, EC 1.2.1.36
   13-cis-retinal + H2O + NAD+ → 13-cis-retinoate + 2 H+ + NADH  (cytosol)
   Genes: ALDH1A2 or ALDH1A1
   Evidence: PMID 10559215, 11007799 Closed in the default model.

50. MAR06661
   13-cis-retinoate → retinoate  (cytosol)
   Genes: GSTM1
   Evidence: PMID 9647871 Closed in the default model.

51. MAR06679, EC 2.4.1.17
   13-cis-retinoate + UDP-glucuronate → 13-cis-retinoyl-glucuronide + UDP  (cytosol)
   Genes: UGT2B10 or UGT2A3 or UGT2B28 or UGT3A1 or UGT2B4 or UGT1A6 or UGT3A2 or UGT2B7 or UGT2A1 or UGT2B15 or UGT2B17 or UGT2B11 or UGT1A5 or UGT1A9 or UGT1A1 or UGT1A8 or UGT1A10 or UGT1A3 or UGT1A7 or UGT1A4
   Evidence: PMID 10702251

52. MAR06687, EC 1.14.-.-
   13-cis-retinoate + H+ + NADPH + O2 → 5,8-epoxy-13-cis-retinoate + H2O + NADP+  (cytosol)
   Genes: CYP26B1
   Evidence: PMID 11221542

53. MAR06676, EC 1.2.1.36
   13-cis-retinal + H2O + NAD+ → 13-cis-retinoate + 2 H+ + NADH  (endoplasmic reticulum)
   Genes: ALDH1A2 or ALDH1A1
   Evidence: PMID 10559215, 11007799 Closed in the default model.

54. MAR06662
   13-cis-retinoate → retinoate  (endoplasmic reticulum)
   Evidence: PMID 9647871 Closed in the default model.

55. MAR06680, EC 2.4.1.17
   13-cis-retinoate + UDP-glucuronate → 13-cis-retinoyl-beta-D-glucuronide + UDP  (endoplasmic reticulum)
   Genes: UGT2B10 or UGT2A3 or UGT2B28 or UGT3A1 or UGT2B4 or UGT1A6 or UGT3A2 or UGT2B7 or UGT2A1 or UGT2B15 or UGT2B17 or UGT2B11 or UGT1A5 or UGT1A9 or UGT1A1 or UGT1A8 or UGT1A10 or UGT1A3 or UGT1A7 or UGT1A4
   Evidence: PMID 10702251

56. MAR06682, EC 1.14.-.-
   13-cis-retinoate + H+ + NADPH + O2 → 4-oxo-13-cis-retinoate + H2O + NADP+  (endoplasmic reticulum)
   Genes: CYP26B1
   Evidence: PMID 12091498, 10823918

57. MAR08717, EC 2.4.1.17
   13-cis-retinoate + UDP-glucuronate → 13-cis-retinoyl-glucuronide + UDP  (endoplasmic reticulum)
   Genes: UGT1A1 or UGT1A8 or UGT1A10 Closed in the default model.

58. MAR06677, EC 1.14.-.-
   13-cis-retinal + H+ + NADPH + O2 → 4-OH-13-cis-retinal + H2O + NADP+  (cytosol)
   Genes: CYP26A1
   Evidence: PMID 9647871

59. MAR06678, EC 1.14.-.-
   13-cis-retinal + H+ + NADPH + O2 → 4-OH-13-cis-retinal + H2O + NADP+  (endoplasmic reticulum)
   Genes: CYP26A1
   Evidence: PMID 9647871

60. MAR06692
   A2PE-H2 + FAD ⇌ A2PE + FADH2  (cytosol)

61. MAR06693
   A2PE + H2O ⇌ H+ + N-retinylidene-N-retinylethanolamine + phosphatidate-LD-PE pool  (cytosol)

62. MAR08697, EC 3.1.6.14
   beta-carotene + O2 → 2 retinal  (cytosol)
   Genes: BCO1

63. MAR08699
   13-cis-retinal + H2O + NADP+ → 13-cis-retinoate + 2 H+ + NADPH  (cytosol) Closed in the default model.

Genes: RDH11, DHRS9, RDH8, RDH10, RDH12, DHRS3, HSD17B6, RDH5, ADHFE1, SDR16C5, ADH6, ADH1A, ADH7, ADH1B, ADH5, ADH4, ADH1C, CYP26A1, PNPLA4, LIPE, PNPLA3, LIPG, AADAC, DAGLA, RBP4, CES5A, DAGLB, LIPC, CEL, CES3, CES2, PNLIP, PNPLA2, LIPF, PNLIPRP1, CES1, PNLIPRP3, PNLIPRP2, RPE65, RDH16, RLBP1, DHRS4, DHRS4L2, RBP3, CYP26B1, RBP2, RBP1, ALDH1A2, ALDH1A1, CYP1A2, CYP3A43, CYP2D6, CYP3A5, CYP2C18, CYP2E1, CYP2J2, CYP19A1, CYP1B1, CYP2C9, CYP2C8, CYP1A1, CYP4B1, CYP2U1, CYP3A4, CYP3A7, CYP2C19, CYP2S1, CYP4F11, CYP4Z1, CYP4F12, CYP4X1, CYP4F8, CYP2B6, CYP2F1, CYP2A13, CYP2A7, CYP2A6, GSTM1, UGT2B10, UGT2A3, UGT2B28, UGT3A1, UGT2B4, UGT1A6, UGT3A2, UGT2B7, UGT2A1, UGT2B15, UGT2B17, UGT2B11, UGT1A5, UGT1A9, UGT1A1, UGT1A8, UGT1A10, UGT1A3, UGT1A7, UGT1A4, BCO1